Halo_GEM_v1 (Halo-GEM): Murein Recycling
Organism: an organism that the file does not name
21 reactions and 13 genes.

1. L-alanyl-gamma-L-glutamate peptidase, EC 3.4.13.18
   L-alanyl-L-glutamate + H2O -> L-glutamate + L-alanine  (cytosol)
   Genes: TD01GL003160
   Rhea 29335, 29336; MetaNetX MNXR101011

2. Murein lytic transglycosylase (murein3p3p) (periplasm)
   Two linked disacharide tripeptide murein units (uncrosslinked, middle of chain) -> 2 N-Acetyl-D-glucosamine(anhydrous)N-Acetylmuramyl-tripeptide  (cytosol)
   Genes: TD01GL002363 or TD01GL002263 or TD01GL001565 or TD01GL003100 or TD01GL001768
   MetaNetX MNXR101628

3. N-Acetyl-D-glucosamine(anhydrous)N-Acetylmuramyl-tripeptide amidase
   N-Acetyl-D-glucosamine(anhydrous)N-Acetylmuramyl-tripeptide + H2O -> L-alanine-D-glutamate-meso-2,6-diaminoheptanedioate + N-Acetyl-D-glucosamine(anhydrous)N-Acetylmuramic acid  (cytosol)
   Genes: TD01GL003064
   MetaNetX MNXR95543

4. UDP-N-acetylmuramate:L-alanyl-gamma-D-glutamyl-meso-diaminopimelate ligase
   ATP + L-alanine-D-glutamate-meso-2,6-diaminoheptanedioate + UDP-N-acetyl-alpha-D-muramate -> ADP + H+ + phosphate + UDP-N-acetylmuramoyl-L-alanyl-D-gamma-glutamyl-meso-2,6-diaminopimelate  (cytosol)
   Genes: TD01GL001553
   MetaNetX MNXR105115

5. N-Acetyl-D-glucosamine(anhydrous)N-Acetylmuramyl beta -1,4-N-acetylglucosaminidase
   H2O + N-Acetyl-D-glucosamine(anhydrous)N-Acetylmuramic acid -> N-Acetyl-D-glucosamine + 1,6-anhydrous-N-Acetylmuramate  (cytosol)
   Genes: TD01GL001680
   MetaNetX MNXR95550

6. 1,6-anhydrous-N-Acetylmuramate kinase
   ATP + H2O + 1,6-anhydrous-N-Acetylmuramate -> ADP + H+ + N-acetylmuramate 6-phosphate  (cytosol)
   Genes: TD01GL000389
   MetaNetX MNXR95840

7. N-Acetyl-D-glucosamine(anhydrous)N-Acetylmuramyl-tripeptide amidase (periplasm)
   N-Acetyl-D-glucosamine(anhydrous)N-Acetylmuramyl-tripeptide + H2O -> L-alanine-D-glutamate-meso-2,6-diaminoheptanedioate + N-Acetyl-D-glucosamine(anhydrous)N-Acetylmuramic acid  (cytosol)
   Genes: TD01GL002379
   MetaNetX MNXR95543

8. N-Acetyl-D-glucosamine(anhydrous)N-Acetylmuramyl-tripeptide beta -1,4-N-acetylglucosaminidase
   N-Acetyl-D-glucosamine(anhydrous)N-Acetylmuramyl-tripeptide + H2O -> 1,6-anhydrous-N-Acetylmuramyl-tripeptide + N-Acetyl-D-glucosamine  (cytosol)
   Genes: TD01GL001680
   MetaNetX MNXR95544

9. Anhydrous-N-Acetylmuramyl-tripeptide amidase
   1,6-anhydrous-N-Acetylmuramyl-tripeptide + H2O -> L-alanine-D-glutamate-meso-2,6-diaminoheptanedioate + 1,6-anhydrous-N-Acetylmuramate  (cytosol)
   Genes: TD01GL003064
   MetaNetX MNXR95792

10. Murein D,D-endopeptidase (murein4px4px4p) (periplasm)
   H2O + Three disacharide linked murein units (tetrapeptide crosslinked tetrapeptide (A2pm->D-ala) & tetrapeptide corsslinked tetrapeptide (A2pm->D-ala)) (middle of chain) -> Three disacharide linked murein units (tetrapeptide crosslinked tetrapeptide (A2pm->D-ala), one uncrosslinked tetrapaptide) (middle of chain)  (cytosol)
   Genes: TD01GL000314 or TD01GL000900
   MetaNetX MNXR101437

11. Murein lytic transglycosylase (murein4px4p4p) (periplasm)
   Three disacharide linked murein units (tetrapeptide crosslinked tetrapeptide (A2pm->D-ala), one uncrosslinked tetrapaptide) (middle of chain) -> N-Acetyl-D-glucosamine(anhydrous)N-Acetylmuramyl-tetrapeptide + Two disacharide linked murein units, tetrapeptide corsslinked tetrapeptide (A2pm->D-ala) (middle of chain)  (cytosol)
   Genes: TD01GL002363 or TD01GL002263 or TD01GL001565 or TD01GL003100 or TD01GL001768
   MetaNetX MNXR101629

12. N-Acetyl-D-glucosamine(anhydrous)N-Acetylmuramyl-tetrapeptide amidase
   N-Acetyl-D-glucosamine(anhydrous)N-Acetylmuramyl-tetrapeptide + H2O -> L-alanine-D-glutamate-meso-2,6-diaminoheptanedioate-D-alanine + N-Acetyl-D-glucosamine(anhydrous)N-Acetylmuramic acid  (cytosol)
   Genes: TD01GL003064
   MetaNetX MNXR95546

13. UDP-N-acetylmuramate:L-alanyl-gamma-D-glutamyl-meso-diaminopimelate-D-alanine ligase
   ATP + L-alanine-D-glutamate-meso-2,6-diaminoheptanedioate-D-alanine + UDP-N-acetyl-alpha-D-muramate -> ADP + H+ + phosphate + UDP-N-acetylmuramoyl-L-alanyl-D-gamma-glutamyl-meso-2,6-diaminopimelate-D-alanine  (cytosol)
   Genes: TD01GL001553
   MetaNetX MNXR105117

14. N-Acetyl-D-glucosamine(anhydrous)N-Acetylmuramyl-tetrapeptide amidase (periplasm)
   N-Acetyl-D-glucosamine(anhydrous)N-Acetylmuramyl-tetrapeptide + H2O -> L-alanine-D-glutamate-meso-2,6-diaminoheptanedioate-D-alanine + N-Acetyl-D-glucosamine(anhydrous)N-Acetylmuramic acid  (cytosol)
   Genes: TD01GL002379
   MetaNetX MNXR95546

15. N-Acetyl-D-glucosamine(anhydrous)N-Acetylmuramyl-tetrapeptide beta -1,4-N-acetylglucosaminidase
   N-Acetyl-D-glucosamine(anhydrous)N-Acetylmuramyl-tetrapeptide + H2O -> N-Acetyl-D-glucosamine + 1,6-anhydrous-N-Acetylmuramyl-tetrapeptide  (cytosol)
   Genes: TD01GL001680
   MetaNetX MNXR95548

16. Anhydrous-N-Acetylmuramyl-tetrapeptide amidase
   H2O + 1,6-anhydrous-N-Acetylmuramyl-tetrapeptide -> L-alanine-D-glutamate-meso-2,6-diaminoheptanedioate-D-alanine + 1,6-anhydrous-N-Acetylmuramate  (cytosol)
   Genes: TD01GL003064
   MetaNetX MNXR95793

17. Murein D,D-endopeptidase (murein4px4p) (periplasm)
   H2O + Two disacharide linked murein units, tetrapeptide corsslinked tetrapeptide (A2pm->D-ala) (middle of chain) -> Two linked disacharide tetrapeptide murein units (uncrosslinked, middle of chain)  (cytosol)
   Genes: TD01GL000314 or TD01GL000900
   MetaNetX MNXR101434

18. Murein lytic transglycosylase (murein4p4p) (periplasm)
   Two linked disacharide tetrapeptide murein units (uncrosslinked, middle of chain) -> 2 N-Acetyl-D-glucosamine(anhydrous)N-Acetylmuramyl-tetrapeptide  (cytosol)
   Genes: TD01GL002363 or TD01GL002263 or TD01GL001565 or TD01GL003100 or TD01GL001768
   MetaNetX MNXR101626

19. Murein D,D-endopeptidase (murein3px4p) (periplasm)
   Two disacharide linked murein units, tripeptide crosslinked tetrapeptide (A2pm->D-ala) (middle of chain) + H2O -> Two linked disacharide tetrapeptide and tripeptide murein units (uncrosslinked, middle of chain)  (cytosol)
   Genes: TD01GL000314 or TD01GL000900
   MetaNetX MNXR101435

20. Murein lytic transglycosylase (murein4p3p) (periplasm)
   Two linked disacharide tetrapeptide and tripeptide murein units (uncrosslinked, middle of chain) -> N-Acetyl-D-glucosamine(anhydrous)N-Acetylmuramyl-tripeptide + N-Acetyl-D-glucosamine(anhydrous)N-Acetylmuramyl-tetrapeptide  (cytosol)
   Genes: TD01GL002363 or TD01GL002263 or TD01GL001565 or TD01GL003100 or TD01GL001768
   MetaNetX MNXR101627

21. Murein D,D-endopeptidase (murein5px4p) (periplasm)
   Two disacharide linked murein units, pentapeptide crosslinked tetrapeptide (A2pm->D-ala) (middle of chain) + H2O -> Two linked disacharide pentapeptide and tetrapeptide murein units (uncrosslinked, middle of chain)  (cytosol)
   Genes: TD01GL000314 or TD01GL000900
   MetaNetX MNXR101436